Path2Models BMID000000141051: Carbon fixation in photosynthetic organisms
Organism: Burkholderia cenocepacia (strain MC0-3)
19 reactions and 41 genes.
The model assigns no subsystems; reactions are grouped by the KEGG pathway of their KEGG reaction, so a group may be only a fragment of its pathway. Arrows are two-way because the pipeline did not curate directions.

reaction | equation | compartment | EC | gene rule | PMID
D-fructose-1,6-bisphosphate D-glyceraldehyde-3-phosphate-lyase (glycerone-phosphate-forming) | D-fructofuranose 1,6-bisphosphate(4-) ⇌ D-glyceraldehyde 3-phosphate + glycerone phosphate | intracellular | 4.1.2.13 | Bcenmc03_2655 or MetaCyc_GHD9_5205_MONOMER or MetaCyc_GHD9_2727_MONOMER | -
D-glyceraldehyde-3-phosphate:NAD+ oxidoreductase (phosphorylating) | H(+) + NADH(2-) + 3-phosphonato-D-glyceroyl phosphate(4-) ⇌ D-glyceraldehyde 3-phosphate + NAD(+) + phosphate | intracellular | 1.2.1.12, 1.2.1.13, 1.2.1.59 | Bcenmc03_0606 or MetaCyc_GHD9_628_MONOMER | -
D-glyceraldehyde-3-phosphate aldose-ketose-isomerase | glycerone phosphate ⇌ D-glyceraldehyde 3-phosphate | intracellular | 5.3.1.1 | Bcenmc03_2275 or MetaCyc_GHD9_2343_MONOMER | -
Sedoheptulose-7-phosphate:D-glyceraldehyde-3-phosphate glycolaldehyde transferase | sedoheptulose 7-phosphate(2-) + D-glyceraldehyde 3-phosphate ⇌ D-xylulose 5-phosphate(2-) + D-ribose 5-phosphate | intracellular | 2.2.1.1 | Bcenmc03_0605 or Bcenmc03_1698 or Bcenmc03_6218 or Bcenmc03_6255 or Bcenmc03_6256 or MetaCyc_GHD9_627_MONOMER or MetaCyc_GHD9_1745_MONOMER or MetaCyc_GHD9_6300_MONOMER | -
D-ribose-5-phosphate aldose-ketose-isomerase | D-ribulose 5-phosphate(2-) ⇌ D-ribose 5-phosphate | intracellular | 5.3.1.20, 5.3.1.6 | Bcenmc03_1525 or MetaCyc_GHD9_1570_MONOMER | -
D-Ribulose-5-phosphate 3-epimerase | D-xylulose 5-phosphate(2-) ⇌ D-ribulose 5-phosphate(2-) | intracellular | 5.1.3.1 | Bcenmc03_0508 or MetaCyc_GHD9_524_MONOMER | -
D-Fructose 6-phosphate:D-glyceraldehyde-3-phosphate glycolaldehyde transferase | D-xylulose 5-phosphate(2-) + D-erythrose 4-phosphate(2-) ⇌ D-glyceraldehyde 3-phosphate + beta-D-fructofuranose 6-phosphate(2-) | intracellular | 2.2.1.1 | Bcenmc03_0605 or Bcenmc03_1698 or Bcenmc03_6218 or Bcenmc03_6255 or Bcenmc03_6256 or MetaCyc_GHD9_627_MONOMER or MetaCyc_GHD9_1745_MONOMER or MetaCyc_GHD9_6300_MONOMER | -
D-glyceraldehyde-3-phosphate:NADP+ oxidoreductase (phosphorylating) | H(+) + 3-phosphonato-D-glyceroyl phosphate(4-) + NADPH ⇌ NADP(+) + D-glyceraldehyde 3-phosphate + phosphate | intracellular | 1.2.1.13, 1.2.1.59 | Bcenmc03_0606 | -
(S)-Malate:NADP+ oxidoreductase(oxaloacetate-decarboxylating) | CO(2) + pyruvate + NADPH ⇌ NADP(+) + (S)-malate | intracellular | 1.1.1.38, 1.1.1.39, 1.1.1.40, 4.1.1.3 | Bcenmc03_0298 or Bcenmc03_0599 or Bcenmc03_4026 or MetaCyc_GHD9_3459_MONOMER or MetaCyc_GHD9_5737_MONOMER or MetaCyc_GHD9_4104_MONOMER or MetaCyc_GHD9_304_MONOMER or MetaCyc_GHD9_621_MONOMER | -
(S)-malate:NAD+ oxidoreductase | H(+) + NADH(2-) + oxaloacetate ⇌ NAD(+) + (S)-malate | intracellular | 1.1.1.299, 1.1.1.37, 1.1.1.38 | Bcenmc03_3596 or MetaCyc_GHD9_3672_MONOMER or MetaCyc_GHD9_2062_MONOMER | -
(S)-malate:NAD+ oxidoreductase (decarboxylating) | NAD(+) + (S)-malate ⇌ NADH(2-) + CO(2) + pyruvate | intracellular | 1.1.1.38, 1.1.1.39, 1.1.1.40, 4.1.1.3 | Bcenmc03_0298 or Bcenmc03_0599 or Bcenmc03_4026 or MetaCyc_GHD9_3459_MONOMER or MetaCyc_GHD9_5737_MONOMER | -
phosphate:oxaloacetate carboxy-lyase (adding phosphate;phosphoenolpyruvate-forming) | H(+) + oxaloacetate + phosphate ⇌ CO(2) + H2O + phosphoenolpyruvate | intracellular | 4.1.1.31 | Bcenmc03_2430 or Bcenmc03_5861 | -
ATP:oxaloacetate carboxy-lyase (transphosphorylating;phosphoenolpyruvate-forming) | CO(2) + ADP + phosphoenolpyruvate ⇌ ATP + oxaloacetate | intracellular | 4.1.1.49 | Bcenmc03_2430 or Bcenmc03_5861 | -
(S)-malate:NADP+ oxidoreductase | H(+) + oxaloacetate + NADPH ⇌ NADP(+) + (S)-malate | intracellular | 1.1.1.299, 1.1.1.82 | Bcenmc03_3596 or MetaCyc_GHD9_3459_MONOMER or MetaCyc_GHD9_5737_MONOMER | -
L-Aspartate:2-oxoglutarate aminotransferase | oxaloacetate + L-glutamate ⇌ 2-oxoglutarate + L-aspartate(1-) | intracellular | 2.6.1.1 | Bcenmc03_1879 or MetaCyc_GHD9_1513_MONOMER or MetaCyc_GHD9_6086_MONOMER or MetaCyc_GHD9_2297_MONOMER | -
L-Alanine:2-oxoglutarate aminotransferase | pyruvate + L-glutamate ⇌ 2-oxoglutarate + L-alanine zwitterion | intracellular | 2.6.1.2 | Bcenmc03_1879 or Bcenmc03_3297 | -
D-Fructose-1,6-bisphosphate 1-phosphohydrolase | H2O + D-fructofuranose 1,6-bisphosphate(4-) ⇌ beta-D-fructofuranose 6-phosphate(2-) + phosphate | intracellular | 3.1.3.11 | Bcenmc03_0973 or MetaCyc_GHD9_1004_MONOMER | -
Sedoheptulose 1,7-bisphosphate D-glyceraldehyde-3-phosphate-lyase | D-erythrose 4-phosphate(2-) + glycerone phosphate ⇌ sedoheptulose 1,7-bisphosphate(4-) | intracellular | 4.1.2.-, 4.1.2.13 | Bcenmc03_2655 | -
ATP:3-phospho-D-glycerate 1-phosphotransferase | 3-phosphonato-D-glyceroyl phosphate(4-) + ADP ⇌ 3-phospho-D-glycerate + ATP | intracellular | 2.7.2.3 | Bcenmc03_2657 or MetaCyc_GHD9_2729_MONOMER | -

Genes: Bcenmc03_2655, MetaCyc_GHD9_5205_MONOMER, MetaCyc_GHD9_2727_MONOMER, Bcenmc03_0606, MetaCyc_GHD9_628_MONOMER, Bcenmc03_2275, MetaCyc_GHD9_2343_MONOMER, Bcenmc03_0973, MetaCyc_GHD9_1004_MONOMER, Bcenmc03_2657, MetaCyc_GHD9_2729_MONOMER, Bcenmc03_3596, MetaCyc_GHD9_3672_MONOMER, MetaCyc_GHD9_2062_MONOMER, Bcenmc03_0605, Bcenmc03_1698, Bcenmc03_6218, Bcenmc03_6255, Bcenmc03_6256, MetaCyc_GHD9_627_MONOMER, MetaCyc_GHD9_1745_MONOMER, MetaCyc_GHD9_6300_MONOMER, Bcenmc03_1525, MetaCyc_GHD9_1570_MONOMER, Bcenmc03_0508, MetaCyc_GHD9_524_MONOMER, Bcenmc03_1879, Bcenmc03_3297, Bcenmc03_2430, Bcenmc03_5861, Bcenmc03_0298, Bcenmc03_0599, Bcenmc03_4026, MetaCyc_GHD9_3459_MONOMER, MetaCyc_GHD9_5737_MONOMER, MetaCyc_GHD9_4104_MONOMER, MetaCyc_GHD9_304_MONOMER, MetaCyc_GHD9_621_MONOMER, MetaCyc_GHD9_1513_MONOMER, MetaCyc_GHD9_6086_MONOMER, MetaCyc_GHD9_2297_MONOMER